SRR9219946.asm1 (Gibbons-Lab/2021_microbiome_course_data): Fatty acid activation
Organism: an organism or community that the file does not name
7 reactions and 7 genes.
The model file names no subsystems; reactions are grouped by the subsystem or pathway that their identifiers have in BiGG, VMH, KEGG or MetaCyc, so a group may be only a fragment of its pathway.

1. Fatty acid  CoA ligase  hexadecanoate, EC 6.2.1.3
   ATP + CoA + Hexadecanoate (n-C16:0) → AMP + Palmitoyl-CoA (n-C16:0CoA) + Diphosphate  (cytosol)
   Genes: k141_111_109 or k141_16_49 or k141_60_193 or k141_60_370 or k141_60_91 or k141_66_183

2. Fatty acid  CoA ligase  hexadecenoate
   ATP + CoA + Hexadecenoate (n-C16:1) → AMP + Hexadecenoyl-CoA (n-C16:1CoA) + Diphosphate  (cytosol)
   Genes: k141_111_109 or k141_60_193 or k141_60_370 or k141_60_91 or k141_66_183

3. Fatty acid  CoA ligase  octadecanoate, EC 6.2.1.3
   ATP + CoA + Octadecanoate (n-C18:0) → AMP + Diphosphate + Stearoyl-CoA (n-C18:0CoA)  (cytosol)
   Genes: k141_111_109 or k141_60_193 or k141_60_370 or k141_66_183

4. Fatty acid  CoA ligase  octadecenoate
   ATP + CoA + Octadecenoate (n-C18:1) → AMP + Octadecenoyl-CoA (n-C18:1CoA) + Diphosphate  (cytosol)
   Genes: k141_111_109 or k141_16_49 or k141_203_41 or k141_60_193 or k141_60_370 or k141_60_91 or k141_66_183

5. Fatty-acid--CoA ligase
   ATP + CoA + Vaccenic acid → AMP + Diphosphate + Vaccenyl coenzyme A  (cytosol)
   Genes: k141_60_193

6. Linoleic acid:CoA ligase (AMP-forming), EC 6.2.1.3
   ATP + CoA + Linoleic acid (all cis C18:2) n-6 → AMP + Linoleic coenzyme A + Diphosphate  (cytosol)
   Genes: k141_111_109 or k141_60_193 or k141_60_370 or k141_66_183

7. Fatty-acid--CoA ligase (octanoate), EC 6.2.1.3
   ATP + CoA + Octanoate (n-C8:0) → AMP + Octanoyl-CoA (n-C8:0CoA) + Diphosphate  (cytosol)
   Genes: k141_111_109 or k141_16_49 or k141_60_193 or k141_60_370 or k141_66_183

Genes: k141_111_109, k141_16_49, k141_60_193, k141_60_370, k141_60_91, k141_66_183, k141_203_41